# Nucleotide metabolism - Lolium perenne (perennial ryegrass)
KEGG pathway lper01232
Organism: Lolium perenne (perennial ryegrass) (Eukaryotes > Plants > Monocots > Grass family)
Derived from the reference map by orthology, which does not show that the pathway is active here.
Class: Pathway map

Deoxyribonucleotide biosynthesis, ADP/GDP/CDP/UDP => dATP/dGTP/dCTP/dUTP (module M00053, complete in this genome)
1. ADP => dADP. dADP + Thioredoxin disulfide + H2O <=> Thioredoxin + ADP (R02017, EC 1.17.4.1). Catalysed by ribonucleoside-diphosphate reductase subunit M1: 127305496, 127318051; ribonucleoside-diphosphate reductase subunit M2: 127317344, 127321888.
2. dADP <=> dATP. ATP + dADP <=> ADP + dATP (R01137, EC 2.7.4.6). Catalysed by nucleoside-diphosphate kinase: 127299331, 127309969, 127333745, 139835064.
3. New starting compound: GDP => dGDP. dGDP + Thioredoxin disulfide + H2O <=> GDP + Thioredoxin (R02019, EC 1.17.4.1). Catalysed by ribonucleoside-diphosphate reductase subunit M1: 127305496, 127318051; ribonucleoside-diphosphate reductase subunit M2: 127317344, 127321888.
4. dGDP <=> dGTP. ATP + dGDP <=> ADP + dGTP (R01857, EC 2.7.4.6). Catalysed by nucleoside-diphosphate kinase: 127299331, 127309969, 127333745, 139835064.
5. New starting compound: CDP => dCDP. dCDP + Thioredoxin disulfide + H2O <=> Thioredoxin + CDP (R02024, EC 1.17.4.1). Catalysed by ribonucleoside-diphosphate reductase subunit M1: 127305496, 127318051; ribonucleoside-diphosphate reductase subunit M2: 127317344, 127321888.
6. dCDP <=> dCTP. ATP + dCDP <=> ADP + dCTP (R02326, EC 2.7.4.6). Catalysed by nucleoside-diphosphate kinase: 127299331, 127309969, 127333745, 139835064.
7. New starting compound: UDP <=> dUDP. dUDP + Thioredoxin disulfide + H2O <=> Thioredoxin + UDP (R02018, EC 1.17.4.1). Catalysed by ribonucleoside-diphosphate reductase subunit M1: 127305496, 127318051; ribonucleoside-diphosphate reductase subunit M2: 127317344, 127321888.
8. dUDP <=> dUTP. ATP + dUDP <=> ADP + dUTP (R02331, EC 2.7.4.6). Catalysed by nucleoside-diphosphate kinase: 127299331, 127309969, 127333745, 139835064.

Pyrimidine deoxyribonucleotide biosynthesis, UDP => dTTP (module M00938, complete in this genome)
1. UDP <=> dUDP. Reaction R02018 (127305496, 127318051, 127317344, 127321888), as in step 7 of module M00053.
2. dUDP <=> dUTP. Reaction R02331 (127299331, 127309969, 127333745, 139835064), as in step 8 of module M00053.
3. dUTP => dUMP. dUTP + H2O <=> dUMP + Diphosphate (R02100, EC 3.6.1.23). Catalysed by dUTP diphosphatase: 127293532, 127319765.
4. dUMP => dTMP. dUMP + 5,10-Methylenetetrahydrofolate <=> Dihydrofolate + dTMP (R02101, EC 2.1.1.45). Catalysed by dihydrofolate reductase / thymidylate synthase: 127299054, 127307748, 127337252.
5. dTMP => dTDP. ATP + dTMP <=> ADP + dTDP (R02094, EC 2.7.4.9). Catalysed by dTMP kinase: 127331928.
6. dTDP <=> dTTP. ATP + dTDP <=> ADP + dTTP (R02093, EC 2.7.4.6). Catalysed by nucleoside-diphosphate kinase: 127299331, 127309969, 127333745, 139835064.

Guanine ribonucleotide biosynthesis, IMP => GDP,GTP (module M00050, complete in this genome)
1. IMP => Xanthosine 5'-phosphate. IMP + NAD+ + H2O <=> Xanthosine 5'-phosphate + NADH + H+ (R01130, EC 1.1.1.205). Catalysed by IMP dehydrogenase: 127292581.
2. Xanthosine 5'-phosphate => GMP. ATP + Xanthosine 5'-phosphate + Ammonia <=> AMP + Diphosphate + GMP (R01230, EC 6.3.5.2). Catalysed by GMP synthase (glutamine-hydrolysing): 127300975. Alternatively: ATP + Xanthosine 5'-phosphate + L-Glutamine + H2O <=> AMP + Diphosphate + GMP + L-Glutamate (R01231, EC 6.3.5.2). Catalysed by GMP synthase (glutamine-hydrolysing): 127300975.
3. GMP <=> GDP. ATP + GMP <=> ADP + GDP (R00332, EC 2.7.4.8). Catalysed by guanylate kinase: 127295389, 127295517, 127321463.
4. GDP <=> GTP. ATP + GDP <=> ADP + GTP (R00330, EC 2.7.4.6). Catalysed by nucleoside-diphosphate kinase: 127299331, 127309969, 127333745, 139835064.

Pyrimidine ribonucleotide biosynthesis, UMP => UDP/UTP,CDP/CTP (module M00052, complete in this genome)
1. UMP <=> UDP. ATP + UMP <=> ADP + UDP (R00158, EC 2.7.4.14, 2.7.4.22). Catalysed by uridylate kinase: 127346033; UMP-CMP kinase: 127317823, 127330994, 127332090, 127338265.
2. UDP <=> UTP. ATP + UDP <=> ADP + UTP (R00156, EC 2.7.4.6). Catalysed by nucleoside-diphosphate kinase: 127299331, 127309969, 127333745, 139835064.
3. UTP => CTP. ATP + UTP + Ammonia <=> ADP + Orthophosphate + CTP (R00571, EC 6.3.4.2). Catalysed by CTP synthase: 127299285, 127327730, 127327826, 127342950, 127343153. Alternatively: ATP + UTP + L-Glutamine + H2O <=> ADP + Orthophosphate + CTP + L-Glutamate (R00573, EC 6.3.4.2). Catalysed by CTP synthase: 127299285, 127327730, 127327826, 127342950, 127343153.
4. CTP <=> CDP. ATP + CDP <=> ADP + CTP (R00570, EC 2.7.4.6). Catalysed by nucleoside-diphosphate kinase: 127299331, 127309969, 127333745, 139835064.

Adenine ribonucleotide biosynthesis, IMP => ADP,ATP (module M00049, complete in this genome)
1. IMP => N6-(1,2-Dicarboxyethyl)-AMP. GTP + IMP + L-Aspartate <=> GDP + Orthophosphate + N6-(1,2-Dicarboxyethyl)-AMP (R01135, EC 6.3.4.4). Catalysed by adenylosuccinate synthase: 127293309, 127296929.
2. N6-(1,2-Dicarboxyethyl)-AMP => AMP. N6-(1,2-Dicarboxyethyl)-AMP <=> Fumarate + AMP (R01083, EC 4.3.2.2). Catalysed by adenylosuccinate lyase: 127295553.
3. AMP <=> ADP. ATP + AMP <=> 2 ADP (R00127, EC 2.7.4.3). Catalysed by adenylate kinase: 127297209, 127299546, 127300982, 127313028, 127314211, 127314342, 127337228; adenylate kinase: 127298933, 127298938.
4. ADP <=> ATP. ATP + NDP <=> ADP + Nucleoside triphosphate (R00331, EC 2.7.4.6). Catalysed by nucleoside-diphosphate kinase: 127299331, 127309969, 127333745, 139835064.

Adenine ribonucleotide degradation, AMP => Urate (module M00958, partly present)
1. AMP => IMP. AMP + H2O <=> IMP + Ammonia (R00181, EC 3.5.4.6). Catalysed by AMP deaminase: 127311562, 127331359.
2. IMP => Inosine. IMP + H2O <=> Inosine + Orthophosphate (R01126, EC 3.1.3.5). Catalysed by 5'/3'-nucleotidase: 127322050, 127343559.
3. From the substrate of step 1: AMP => Adenosine. AMP + H2O <=> Adenosine + Orthophosphate (R00183, EC 3.1.3.5). Catalysed by 5'/3'-nucleotidase: 127322050, 127343559.
4. Adenosine => Inosine. Reaction R01560. No gene is listed for this step.
5. Inosine <=> Hypoxanthine. Reaction R01863. No gene is listed for this step.
6. Hypoxanthine => Xanthine. Hypoxanthine + NAD+ + H2O <=> Xanthine + NADH + H+ (R01768, EC 1.17.1.4). Catalysed by xanthine dehydrogenase/oxidase: 127326103. Alternatively: Hypoxanthine + Oxygen + H2O <=> Xanthine + Hydrogen peroxide (R01769, EC 1.17.3.2). Catalysed by xanthine dehydrogenase/oxidase: 127326103.
7. Xanthine => Urate. Xanthine + NAD+ + H2O <=> Urate + NADH + H+ (R02103, EC 1.17.1.4). Catalysed by xanthine dehydrogenase/oxidase: 127326103. Alternatively: Xanthine + H2O + Oxygen <=> Urate + Hydrogen peroxide (R02107, EC 1.17.3.2). Catalysed by xanthine dehydrogenase/oxidase: 127326103.

Further reactions
  GMP => Guanosine. GMP + H2O <=> Guanosine + Orthophosphate (R01227, EC 3.1.3.5). Catalysed by 5'/3'-nucleotidase: 127322050, 127343559.
  ADP => AMP. ADP + H2O <=> AMP + Orthophosphate (R00122, EC 3.6.1.5). Catalysed by apyrase: 127301692, 127332293; apyrase: 127295377, 127295407, 127295437, 127327491, 127328319, 127331469.
  Adenine <=> AMP. AMP + Diphosphate <=> Adenine + 5-Phospho-alpha-D-ribose 1-diphosphate (R00190, EC 2.4.2.7). Catalysed by adenine phosphoribosyltransferase: 127298902, 127307118, 127335467.
  Hypoxanthine => IMP. IMP + Diphosphate <=> Hypoxanthine + 5-Phospho-alpha-D-ribose 1-diphosphate (R01132, EC 2.4.2.8). Catalysed by hypoxanthine phosphoribosyltransferase: 127295053.
  GDP => GMP. GDP + H2O <=> GMP + Orthophosphate (R00328, EC 3.6.1.5). Catalysed by apyrase: 127301692, 127332293; apyrase: 127295377, 127295407, 127295437, 127327491, 127328319, 127331469.
  dGMP => Deoxyguanosine. dGMP + H2O <=> Deoxyguanosine + Orthophosphate (R01968, EC 3.1.3.5, 3.1.3.89). Catalysed by 5'/3'-nucleotidase: 127322050, 127343559; 5'-deoxynucleotidase: 127308072, 127343088.
  Guanine => GMP. GMP + Diphosphate <=> Guanine + 5-Phospho-alpha-D-ribose 1-diphosphate (R01229, EC 2.4.2.8). Catalysed by hypoxanthine phosphoribosyltransferase: 127295053.
  dGMP <=> dGDP. ATP + dGMP <=> ADP + dGDP (R02090, EC 2.7.4.8). Catalysed by guanylate kinase: 127295389, 127295517, 127321463.
  CDP => CMP. CDP + H2O <=> CMP + Orthophosphate (R00514, EC 3.6.1.5). Catalysed by apyrase: 127301692, 127332293; apyrase: 127295377, 127295407, 127295437, 127327491, 127328319, 127331469.
  Uracil => UMP. UMP + Diphosphate <=> Uracil + 5-Phospho-alpha-D-ribose 1-diphosphate (R00966, EC 2.4.2.9). Catalysed by uracil phosphoribosyltransferase: 127293618, 127322263.
  UMP => Uridine. UMP + H2O <=> Uridine + Orthophosphate (R00963, EC 3.1.3.5). Catalysed by 5'/3'-nucleotidase: 127322050, 127343559.
  Uridine => UMP. ATP + Uridine <=> ADP + UMP (R00964, EC 2.7.1.48). Catalysed by uridine kinase: 127294867, 127302290, 127306480, 127316622, 127344903.
  Uridine => UMP. GTP + Uridine <=> GDP + UMP (R00968, EC 2.7.1.48). Catalysed by uridine kinase: 127294867, 127302290, 127306480, 127316622, 127344903.
  Uridine => Uracil. Uridine + H2O <=> Uracil + D-Ribose (R01080, EC 3.2.2.3). Catalysed by uridine nucleosidase: 127303056, 127315979, 127341750.
  CMP => Cytidine. CMP + H2O <=> Cytidine + Orthophosphate (R00511, EC 3.1.3.5, 3.1.3.91). Catalysed by 5'/3'-nucleotidase: 127322050, 127343559; 7-methylguanosine nucleotidase: 127302987.
  Cytidine => CMP. ATP + Cytidine <=> ADP + CMP (R00513, EC 2.7.1.48). Catalysed by uridine kinase: 127294867, 127302290, 127306480, 127316622, 127344903.
  CMP <=> CDP. ATP + CMP <=> ADP + CDP (R00512, EC 2.7.4.14). Catalysed by UMP-CMP kinase: 127317823, 127330994, 127332090, 127338265.
  Cytidine => CMP. GTP + Cytidine <=> GDP + CMP (R00517, EC 2.7.1.48). Catalysed by uridine kinase: 127294867, 127302290, 127306480, 127316622, 127344903.
  Cytidine => Uridine. Cytidine + H2O <=> Uridine + Ammonia (R01878, EC 3.5.4.5). Catalysed by cytidine deaminase: 127343578.
  dCTP => dCMP. dCTP + H2O <=> dCMP + Diphosphate (R01668, EC 3.6.1.12). Catalysed by dCTP diphosphatase: 127330334, 127334601, 127335607.
  dCMP => dUMP. dCMP + H2O <=> dUMP + Ammonia (R01663, EC 3.5.4.12). Catalysed by dCMP deaminase: 127343694.
  dUMP => dUDP. ATP + dUMP <=> ADP + dUDP (R02098, EC 2.7.4.9). Catalysed by dTMP kinase: 127331928.
  dUMP => Deoxyuridine. dUMP + H2O <=> Deoxyuridine + Orthophosphate (R02102, EC 3.1.3.5, 3.1.3.89). Catalysed by 5'/3'-nucleotidase: 127322050, 127343559; 5'-deoxynucleotidase: 127308072, 127343088.
  Deoxyuridine => dUMP. ATP + Deoxyuridine <=> ADP + dUMP (R02099, EC 2.7.1.21). Catalysed by thymidine kinase: 127326169.
  dCMP => Deoxycytidine. dCMP + H2O <=> Deoxycytidine + Orthophosphate (R01664, EC 3.1.3.5, 3.1.3.89). Catalysed by 5'/3'-nucleotidase: 127322050, 127343559; 5'-deoxynucleotidase: 127308072, 127343088.
  dCMP <=> dCDP. ATP + dCMP <=> ADP + dCDP (R01665, EC 2.7.4.14). Catalysed by UMP-CMP kinase: 127317823, 127330994, 127332090, 127338265.
  Deoxycytidine => Deoxyuridine. Deoxycytidine + H2O <=> Deoxyuridine + Ammonia (R02485, EC 3.5.4.5). Catalysed by cytidine deaminase: 127343578.
  dTMP => Thymidine. dTMP + H2O <=> Thymidine + Orthophosphate (R01569, EC 3.1.3.5, 3.1.3.89). Catalysed by 5'/3'-nucleotidase: 127322050, 127343559; 5'-deoxynucleotidase: 127308072, 127343088.
  Thymidine => dTMP. ATP + Thymidine <=> ADP + dTMP (R01567, EC 2.7.1.21). Catalysed by thymidine kinase: 127326169.
  dTDP => dTMP. dTDP + H2O <=> dTMP + Orthophosphate (R02092, EC 3.6.1.5). Catalysed by apyrase: 127301692, 127332293; apyrase: 127295377, 127295407, 127295437, 127327491, 127328319, 127331469.
  dTTP => dTDP. dTTP + H2O <=> dTDP + Orthophosphate (R02095, EC 3.6.1.5). Catalysed by apyrase: 127301692, 127332293; apyrase: 127295377, 127295407, 127295437, 127327491, 127328319, 127331469.
  dTTP => dTMP. dTTP + H2O <=> dTMP + Diphosphate (R11323, EC 3.6.1.9). Catalysed by ectonucleotide pyrophosphatase/phosphodiesterase family member 1/3: 127330693, 127341466.
  Adenosine <=> AMP. ATP + Adenosine <=> ADP + AMP (R00185, EC 2.7.1.20). Catalysed by adenosine kinase: 127307032, 127335610.
  Xanthine => Xanthosine 5'-phosphate. Xanthosine 5'-phosphate + Diphosphate <=> Xanthine + 5-Phospho-alpha-D-ribose 1-diphosphate (R02142, EC 2.4.2.8). Catalysed by hypoxanthine phosphoribosyltransferase: 127295053.
  Xanthosine 5'-phosphate => Xanthosine. Xanthosine 5'-phosphate + H2O <=> Xanthosine + Orthophosphate (R02719, EC 3.1.3.5). Catalysed by 5'/3'-nucleotidase: 127322050, 127343559.
  ATP => ADP. ATP + H2O <=> ADP + Orthophosphate (R00086, EC 3.6.1.5). Catalysed by apyrase: 127301692, 127332293; apyrase: 127295377, 127295407, 127295437, 127327491, 127328319, 127331469.
  ATP => AMP. ATP + H2O <=> AMP + Diphosphate (R00087, EC 3.6.1.9). Catalysed by ectonucleotide pyrophosphatase/phosphodiesterase family member 1/3: 127330693, 127341466.
  GTP => GDP. GTP + H2O <=> GDP + Orthophosphate (R00335, EC 3.6.1.5). Catalysed by apyrase: 127301692, 127332293; apyrase: 127295377, 127295407, 127295437, 127327491, 127328319, 127331469.
  GTP => GMP. GTP + H2O <=> GMP + Diphosphate (R00426, EC 3.6.1.9). Catalysed by ectonucleotide pyrophosphatase/phosphodiesterase family member 1/3: 127330693, 127341466.
  UTP => UDP. UTP + H2O <=> UDP + Orthophosphate (R00159, EC 3.6.1.5). Catalysed by apyrase: 127301692, 127332293; apyrase: 127295377, 127295407, 127295437, 127327491, 127328319, 127331469.
  UTP => UMP. UTP + H2O <=> UMP + Diphosphate (R00662, EC 3.6.1.9). Catalysed by ectonucleotide pyrophosphatase/phosphodiesterase family member 1/3: 127330693, 127341466.
  CTP => CMP. CTP + H2O <=> CMP + Diphosphate (R00515, EC 3.6.1.9). Catalysed by ectonucleotide pyrophosphatase/phosphodiesterase family member 1/3: 127330693, 127341466.
  CTP => CDP. CTP + H2O <=> CDP + Orthophosphate (R00569, EC 3.6.1.5). Catalysed by apyrase: 127301692, 127332293; apyrase: 127295377, 127295407, 127295437, 127327491, 127328319, 127331469.
  XTP => Xanthosine 5'-phosphate. XTP + H2O <=> Xanthosine 5'-phosphate + Diphosphate (R02720, EC 3.6.1.66). Catalysed by XTP/dITP diphosphohydrolase: 127299266.
  dIDP <=> dITP. ATP + dIDP <=> ADP + dITP (R03530, EC 2.7.4.6). Catalysed by nucleoside-diphosphate kinase: 127299331, 127309969, 127333745, 139835064.
  dITP => 2'-Deoxyinosine 5'-phosphate. dITP + H2O <=> 2'-Deoxyinosine 5'-phosphate + Diphosphate (R03531, EC 3.6.1.66). Catalysed by XTP/dITP diphosphohydrolase: 127299266.
  2'-Deoxyinosine 5'-phosphate => Deoxyinosine. 2'-Deoxyinosine 5'-phosphate + H2O <=> Deoxyinosine + Orthophosphate (R12958, EC 3.1.3.5, 3.1.3.89). Catalysed by 5'/3'-nucleotidase: 127322050, 127343559; 5'-deoxynucleotidase: 127308072, 127343088.
  ITP => IDP. ITP + H2O <=> IDP + Orthophosphate (R00719, EC 3.6.1.5). Catalysed by apyrase: 127301692, 127332293; apyrase: 127295377, 127295407, 127295437, 127327491, 127328319, 127331469.
  IDP <=> ITP. ATP + IDP <=> ADP + ITP (R00722, EC 2.7.4.6). Catalysed by nucleoside-diphosphate kinase: 127299331, 127309969, 127333745, 139835064.
  IDP => IMP. IDP + H2O <=> IMP + Orthophosphate (R00961, EC 3.6.1.5). Catalysed by apyrase: 127301692, 127332293; apyrase: 127295377, 127295407, 127295437, 127327491, 127328319, 127331469.
  dAMP <=> dADP. ATP + dAMP <=> ADP + dADP (R01547, EC 2.7.4.3). Catalysed by adenylate kinase: 127297209, 127299546, 127300982, 127313028, 127314211, 127314342, 127337228; adenylate kinase: 127298933, 127298938.
  dAMP => Deoxyadenosine. dAMP + H2O <=> Deoxyadenosine + Orthophosphate (R02088, EC 3.1.3.5, 3.1.3.89). Catalysed by 5'/3'-nucleotidase: 127322050, 127343559; 5'-deoxynucleotidase: 127308072, 127343088.

Modules complete in this genome
  Adenine ribonucleotide biosynthesis, IMP => ADP,ATP (M00049)
  Guanine ribonucleotide biosynthesis, IMP => GDP,GTP (M00050)
  Pyrimidine ribonucleotide biosynthesis, UMP => UDP/UTP,CDP/CTP (M00052)
  Deoxyribonucleotide biosynthesis, ADP/GDP/CDP/UDP => dATP/dGTP/dCTP/dUTP (M00053)
  Pyrimidine deoxyribonucleotide biosynthesis, UDP => dTTP (M00938)
